One subsystem of R_bromii_L263 (cumbof/muODE), a genome-scale metabolic model of an organism or community that the file does not name: 53 reactions and 4 genes.

- ATP + L-Aspartate <-> ADP + 4-Phospho-L-aspartate in the cytosol. ATP:L-aspartate 4-phosphotransferase (EC 2.7.2.4), encoded by NZ_DS480313_1_8.
- Phosphate + NADP + L-Aspartate4-semialdehyde <-> H+ + NADPH + 4-Phospho-L-aspartate in the cytosol. L-Aspartate-4-semialdehyde:NADP+ oxidoreductase (phosphorylating) (EC 1.2.1.11), encoded by NZ_DS480328_1_53.
- CoA + 3-Oxoadipyl-CoA -> Acetyl-CoA + Succinyl-CoA in the cytosol. Succinyl-CoA:acetyl-CoA C-acyltransferase (EC 2.3.1.16, 2.3.1.9), encoded by NZ_DS480316_1_36.
- Acetyl-CoA + Propionyl-CoA <-> CoA + 2-Methylacetoacetyl-CoA in the cytosol. acetyl-CoA:propanoyl-CoA 2-C-acetyltransferase (EC 2.3.1.16, 2.3.1.9), encoded by NZ_DS480316_1_36.
- Acetyl-CoA + Butyryl-CoA <-> CoA + 3-Oxohexanoyl-CoA in the cytosol. butanoyl-CoA:acetyl-CoA C-butanoyltransferase (EC 2.3.1.16, 2.3.1.9), encoded by NZ_DS480316_1_36.
- NAD + (S)-Hydroxyhexanoyl-CoA <-> H+ + NADH + 3-Oxohexanoyl-CoA in the cytosol. (S)-Hydroxyhexanoyl-CoA:NAD+ oxidoreductase (EC 1.1.1.35), encoded by NZ_DS480316_1_38.
- Acetyl-CoA + Octanoyl-CoA <-> CoA + 3-Oxodecanoyl-CoA in the cytosol. Octanoyl-CoA:acetyl-CoA C-acyltransferase (EC 2.3.1.16, 2.3.1.9), encoded by NZ_DS480316_1_36.
- NAD + (S)-Hydroxydecanoyl-CoA <-> H+ + NADH + 3-Oxodecanoyl-CoA in the cytosol. (S)-Hydroxydecanoyl-CoA:NAD+ oxidoreductase (EC 1.1.1.35), encoded by NZ_DS480316_1_38.
- Acetyl-CoA + Myristoyl-CoA <-> CoA + 3-Oxopalmitoyl-CoA in the cytosol. myristoyl-CoA:acetylCoA C-myristoyltransferase (EC 2.3.1.16, 2.3.1.9), encoded by NZ_DS480316_1_36.
- NAD + (S)-3-Hydroxyhexadecanoyl-CoA <-> H+ + NADH + 3-Oxopalmitoyl-CoA in the cytosol. (S)-3-Hydroxyhexadecanoyl-CoA:NAD+ oxidoreductase (EC 1.1.1.35), encoded by NZ_DS480316_1_38.
- Acetyl-CoA + Decanoyl-CoA <-> CoA + 3-Oxododecanoyl-CoA in the cytosol. Decanoyl-CoA:acetyl-CoA C-acyltransferase (EC 2.3.1.16, 2.3.1.9), encoded by NZ_DS480316_1_36.
- NAD + (S)-3-Hydroxydodecanoyl-CoA <-> H+ + NADH + 3-Oxododecanoyl-CoA in the cytosol. (S)-3-Hydroxydodecanoyl-CoA:NAD+ oxidoreductase (EC 1.1.1.35), encoded by NZ_DS480316_1_38.
- Acetyl-CoA + Hexanoyl-CoA <-> CoA + 3-Oxooctanoyl-CoA in the cytosol. Hexanoyl-CoA:acetyl-CoA C-acyltransferase (EC 2.3.1.16, 2.3.1.9), encoded by NZ_DS480316_1_36.
- NAD + (S)-Hydroxyoctanoyl-CoA <-> H+ + NADH + 3-Oxooctanoyl-CoA in the cytosol. (S)-Hydroxyoctanoyl-CoA:NAD+ oxidoreductase (EC 1.1.1.35), encoded by NZ_DS480316_1_38.
- CoA + Benzoyl acetyl-CoA <-> H+ + Acetyl-CoA + Benzoyl-CoA in the cytosol. rxn03796 (EC 2.3.1.16, 2.3.1.9), encoded by NZ_DS480316_1_36.
- Acetyl-CoA + Acyl-CoA <-> CoA + 3-Oxoacyl-CoA in the cytosol. Acyl-CoA:acetyl-CoA C-acyltransferase (EC 2.3.1.16, 2.3.1.9), encoded by NZ_DS480316_1_36.
- NAD + (S)-3-Hydroxyacyl-CoA <-> H+ + NADH + 3-Oxoacyl-CoA in the cytosol. (3S)-3-Hydroxyacyl-CoA:NAD+ oxidoreductase (EC 1.1.1.35), encoded by NZ_DS480316_1_38.
- Acetyl-CoA + Lauroyl-CoA <-> CoA + 3-Oxotetradecanoyl-CoA in the cytosol. Lauroyl-CoA:acetyl-CoA C-acyltransferase (EC 2.3.1.16, 2.3.1.9), encoded by NZ_DS480316_1_36.
- H+ + NADH + 3-Oxotetradecanoyl-CoA -> NAD + (S)-3-Hydroxytetradecanoyl-CoA in the cytosol. (S)-3-Hydroxytetradecanoyl-CoA:NAD+ oxidoreductase (EC 1.1.1.35), encoded by NZ_DS480316_1_38.
- (S)-3-Hydroxytetradecanoyl-CoA <-> H2O + (2E)-Tetradecenoyl-CoA in the cytosol. (S)-3-Hydroxytetradecanoyl-CoA hydro-lyase (EC 4.2.1.74), no gene assigned.
- Acetyl-CoA + OPC6-CoA <-> CoA + 3-Oxo-OPC8-CoA in the cytosol. rxn07681 (EC 2.3.1.16, 2.3.1.9), encoded by NZ_DS480316_1_36.
- NAD + 3-Hydroxy-OPC8-CoA <-> H+ + NADH + 3-Oxo-OPC8-CoA in the cytosol. rxn07680 (EC 1.1.1.35), encoded by NZ_DS480316_1_38.
- Acetyl-CoA + OPC4-CoA <-> CoA + 3-Oxo-OPC6-CoA in the cytosol. rxn07685 (EC 2.3.1.16, 2.3.1.9), encoded by NZ_DS480316_1_36.
- NAD + 3-Hydroxy-OPC6-CoA <-> H+ + NADH + 3-Oxo-OPC6-CoA in the cytosol. rxn07684 (EC 1.1.1.35), encoded by NZ_DS480316_1_38.
- Acetyl-CoA + (+)-7-Isojasmonic acid CoA <-> CoA + 3-Oxo-OPC4-CoA in the cytosol. rxn07689 (EC 2.3.1.16, 2.3.1.9), encoded by NZ_DS480316_1_36.
- NAD + 3-Hydroxy-OPC4-CoA <-> H+ + NADH + 3-Oxo-OPC4-CoA in the cytosol. rxn07688 (EC 1.1.1.35), encoded by NZ_DS480316_1_38.
- Acetyl-CoA + (4Z,7Z,10Z,13Z,16Z,19Z)-Docosahexaenoyl-CoA <-> CoA + (6Z,9Z,12Z,15Z,18Z,21Z)-3-Oxotetracosahexa-6,9,12,15,18,21-enoyl-CoA in the cytosol. rxn07727 (EC 2.3.1.16, 2.3.1.9), encoded by NZ_DS480316_1_36.
- Acetyl-CoA + (4Z,7Z,10Z,13Z,16Z)-Docosapentaenoyl-CoA <-> CoA + (6Z,9Z,12Z,15Z,18Z)-3-Oxotetracosapenta-6,9,12,15,18-enoyl-CoA in the cytosol. rxn07743 (EC 2.3.1.16, 2.3.1.9), encoded by NZ_DS480316_1_36.
- CoA + 7-Methyl-3-oxo-6-octenoyl-CoA <-> Acetyl-CoA + 5-Methylhex-4-enoyl-CoA in the cytosol. 7-methyl-3-oxo-6-octenoyl-CoA:acetyl-CoA C-acyltransferase (EC 2.3.1.16, 2.3.1.9), encoded by NZ_DS480316_1_36.
- CoA + 5-Methyl-3-oxo-4-hexenoyl-CoA <-> H+ + Acetyl-CoA + Dimethylacryloyl-CoA in the cytosol. 3-methylcrotonyl-CoA:acetyl-CoA C-acyltransferase (EC 2.3.1.16, 2.3.1.9), encoded by NZ_DS480316_1_36.
- NAD + (S)-3-Hydroxybutyryl-CoA <-> H+ + NADH + Acetoacetyl-CoA in the cytosol. (S)-3-Hydroxybutanoyl-CoA:NAD+ oxidoreductase (EC 1.1.1.35), encoded by NZ_DS480316_1_38.
- 3-Hydroxypropanoyl-CoA <-> H2O + Acrylyl-CoA in the cytosol. 3-Hydroxypropionyl-CoA hydro-lyase (EC 4.2.1.116), no gene assigned.
- (S)-3-Hydroxydodecanoyl-CoA <-> H2O + (2E)-Dodecenoyl-CoA in the cytosol. (S)-3-Hydroxydodecanoyl-CoA hydro-lyase (EC 4.2.1.74), no gene assigned.
- 2-methyl-3-hydroxy-butyryl-CoA <-> H2O + Tiglyl-CoA in the cytosol. (2S,3S)-3-Hydroxy-2-methylbutanoyl-CoA hydro-liase (EC 4.2.1.150), no gene assigned.
- H2O + Methacrylyl-CoA <-> (S)-3-Hydroxyisobutyryl-CoA in the cytosol. (S)-3-Hydroxyisobutyryl-CoA hydro-lyase (EC 4.2.1.150), no gene assigned.
- (S)-3-Hydroxyhexadecanoyl-CoA <-> H2O + (2E)-Hexadecenoyl-CoA in the cytosol. (S)-3-Hydroxyhexadecanoyl-CoA hydro-lyase (EC 4.2.1.74), no gene assigned.
- (S)-Hydroxydecanoyl-CoA <-> H2O + (2E)-Decenoyl-CoA in the cytosol. (S)-Hydroxydecanoyl-CoA hydro-lyase (EC 4.2.1.74), no gene assigned.
- (S)-Hydroxyoctanoyl-CoA <-> H2O + (2E)-Octenoyl-CoA in the cytosol. (S)-Hydroxyoctanoyl-CoA hydro-lyase (EC 4.2.1.74), no gene assigned.
- (S)-Hydroxyhexanoyl-CoA <-> H2O + (2E)-Hexenoyl-CoA in the cytosol. (S)-Hydroxyhexanoyl-CoA hydro-lyase (EC 4.2.1.74), no gene assigned.
- NAD + 3alpha,7alpha,24-Trihydroxy-5beta-cholestanoyl-CoA <-> H+ + NADH + 3alpha,7alpha-Dihydroxy-5beta-24-oxocholestanoyl-CoA in the cytosol. 3alpha,7alpha,24-trihydroxy-5beta-cholestanoyl-CoA:NAD+ oxidoreductase (EC 1.1.1.35), encoded by NZ_DS480316_1_38.
- CoA + 3alpha,7alpha-Dihydroxy-5beta-24-oxocholestanoyl-CoA -> Propionyl-CoA + Chenodeoxyglycocholoyl-CoA in the cytosol. acetyl-CoA C-acyltransferase, putative / 3-ketoacyl-CoA thiolase, putative (EC 2.3.1.16, 2.3.1.9), encoded by NZ_DS480316_1_36.
- NAD + 3alpha,7alpha,12alpha,24-Tetrahydroxy-5beta-cholestanoyl-CoA <-> H+ + NADH + 3alpha,7alpha,12alpha-Trihydroxy-5beta-24-oxocholestanoyl-CoA in the cytosol. 3alpha,7alpha,12alpha,24-tetrahydroxy-5beta-cholestanoyl-CoA:NAD+ oxidoreductase (EC 1.1.1.35), encoded by NZ_DS480316_1_38.
- NAD + (24R,25R)-3alpha,7alpha,12alpha,24-Tetrahydroxy-5beta-cholestan-26- oyl-CoA <-> H+ + NADH + 3alpha,7alpha,12alpha-Trihydroxy-5beta-24-oxocholestanoyl-CoA in the cytosol. 3alpha,7alpha,12alpha,24-tetrahydroxy-5beta-cholestanoyl-CoA:NAD+ oxidoreductase (EC 1.1.1.35), encoded by NZ_DS480316_1_38.
- NAD + (Hydroxymethylphenyl)succinyl-CoA <-> H+ + NADH + Benzoylsuccinyl-CoA in the cytosol. (3S)-3-Hydroxyacyl-CoA:NAD+ oxidoreductase (EC 1.1.1.35), encoded by NZ_DS480316_1_38.
- H+ + NADH + 3-Oxoadipyl-CoA -> NAD + (3S)-3-Hydroxyadipyl-CoA in the cytosol. (S)-3-hydroxyacyl-CoA:NAD+ oxidoreductase (EC 1.1.1.35), encoded by NZ_DS480316_1_38.
- (S)-3-Hydroxyacyl-CoA <-> H2O + trans-2-Enoyl-CoA in the cytosol. (3S)-3-Hydroxyacyl-CoA hydro-lyase (EC 4.2.1.74), no gene assigned.
- 3-Hydroxy-OPC8-CoA <-> H2O + trans-2-Enoyl-OPC8-CoA in the cytosol. rxn07679 (EC 4.2.1.74), no gene assigned.
- 3-Hydroxy-OPC6-CoA <-> H2O + trans-2-Enoyl-OPC6-CoA in the cytosol. rxn07683 (EC 4.2.1.74), no gene assigned.
- 3-Hydroxy-OPC4-CoA <-> H2O + trans-2-Enoyl-OPC4-CoA in the cytosol. rxn07687 (EC 4.2.1.74), no gene assigned.
- NAD + 3-Hydroxy-5-methylhex-4-enoyl-CoA <-> H+ + NADH + 5-Methyl-3-oxo-4-hexenoyl-CoA in the cytosol. 3-hydroxy-5-methylhex-4-enoyl-CoA:NAD+ oxidoreductase (EC 1.1.1.35), encoded by NZ_DS480316_1_38.
- NAD + (S)-3-Hydroxyoctadecanoyl-CoA -> H+ + NADH + 3-Oxostearoyl-CoA in the cytosol. 3-hydroxyacyl-CoA dehydrogenase (3-oxooctadecanoyl-CoA) (EC 1.1.1.35), encoded by NZ_DS480316_1_38.
- CoA + 3-Oxostearoyl-CoA -> H+ + Acetyl-CoA + Palmitoyl-CoA in the cytosol. 3-ketoacyl-CoA thiolase (EC 2.3.1.16, 2.3.1.9), encoded by NZ_DS480316_1_36.
- NAD + (2R)-3-hydroxy-2-methylpropanoate <-> H+ + NADH + (2S)-2-methyl-3-oxopropanoate in the cytosol. 3-Hydroxy-2-methylpropanoate:NAD+ oxidoreductase (EC 1.1.1.35), encoded by NZ_DS480316_1_38.

Subsystem: platensimycin biosynthesis